One subsystem of bin3.fa_assembly.RAST.mdl (vicru93/Community-scale-metabolic-modelling-in-AD), a genome-scale metabolic model of an organism or community that the file does not name: 3 reactions and 3 genes.
The model file names no subsystems; reactions are grouped by the subsystem or pathway that their identifiers have in BiGG, VMH, KEGG or MetaCyc, so a group may be only a fragment of its pathway.

1. glutarate-semialdehyde:NAD+ oxidoreductase, EC 1.2.1.20
   H2O + NAD + 5-Oxopentanoate -> NADH + 2 H+ + Glutarate  (cytosol)
   Genes: bin3.fa_assembly.RAST.CDS.143

2. L-Lysine 2,3-aminomutase, EC 5.4.3.2
   L-Lysine <-> L-beta-Lysine  (cytosol)
   Genes: bin3.fa_assembly.RAST.CDS.3339_mRNA and bin3.fa_assembly.RAST.CDS.3339

3. 6-Amino-2-oxohexanoate cyclation
   2-Oxo-6-aminocaproate -> H2O + H+ + delta1-Piperideine-2-carboxylate  (cytosol)

Genes: bin3.fa_assembly.RAST.CDS.143, bin3.fa_assembly.RAST.CDS.3339_mRNA, bin3.fa_assembly.RAST.CDS.3339

Subsystem: Lysine degradation